One subsystem of Ruminococcus flavefaciens_17 (mohammadrezazargar/cowmunity1.0), a genome-scale metabolic model of Ruminococcus flavefaciens 17: 6 reactions and 2 genes.
The model file names no subsystems; reactions are grouped by the subsystem or pathway that their identifiers have in BiGG, VMH, KEGG or MetaCyc, so a group may be only a fragment of its pathway.

reaction | equation | compartment | EC | gene rule | PMID
hydroxycinnamoyl-CoA:anthocyanidin 3,5-diglucoside 5-O-glucoside-6'''-O-hydroxycinnamoyltransferase | 4-Coumaroyl-CoA + Pelargonin <=> CoA + Pelargonidin 3-O-beta-D-glucoside 5-O-(6-coumaroyl-beta-D-glucoside) | cytosol_0 | 2.3.1.153 | fig|1030842.4.peg.2435 or fig|1030842.4.peg.676 | -
hydroxycinnamoyl-CoA:anthocyanidin 3,5-diglucoside 5-O-glucoside-6'''-O-hydroxycinnamoyltransferase | 4-Coumaroyl-CoA + Cyanin <=> CoA + Cyanidin 3-O-beta-D-glucoside 5-O-(6-coumaroyl-beta-D-glucoside) | cytosol_0 | 2.3.1.153 | fig|1030842.4.peg.676 or fig|1030842.4.peg.2435 | -
hydroxycinnamoyl-CoA:anthocyanidin 3,5-diglucoside 5-O-glucoside-6'''-O-hydroxycinnamoyltransferase | 4-Coumaroyl-CoA + Delphin <=> CoA + Delphinidin 3-O-beta-D-glucoside 5-O-(6-coumaroyl-beta-D-glucoside) | cytosol_0 | 2.3.1.153 | fig|1030842.4.peg.676 or fig|1030842.4.peg.2435 | -
hydroxycinnamoyl-CoA:anthocyanidin 3,5-diglucoside 5-O-glucoside-6'''-O-hydroxycinnamoyltransferase | Caffeoyl-CoA + Pelargonin <=> CoA + Pelargonidin 3-glucoside 5-caffeoylglucoside | cytosol_0 | 2.3.1.153 | fig|1030842.4.peg.676 or fig|1030842.4.peg.2435 | -
hydroxycinnamoyl-CoA:anthocyanidin 3,5-diglucoside 5-O-glucoside-6'''-O-hydroxycinnamoyltransferase | Caffeoyl-CoA + Cyanin <=> CoA + Cyanidin 3-glucoside 5-caffeoylglucoside | cytosol_0 | 2.3.1.153 | fig|1030842.4.peg.2435 or fig|1030842.4.peg.676 | -
hydroxycinnamoyl-CoA:anthocyanidin 3,5-diglucoside 5-O-glucoside-6'''-O-hydroxycinnamoyltransferase | Caffeoyl-CoA + Delphin <=> CoA + Delphinidin 3-glucoside 5-caffoyl-glucoside | cytosol_0 | 2.3.1.153 | fig|1030842.4.peg.676 or fig|1030842.4.peg.2435 | -

Genes: fig|1030842.4.peg.2435, fig|1030842.4.peg.676

Subsystem: Anthocyanin biosynthesis